EMBL GEMs Vibrio campbellii ATCC BAA 1116 ATCC BAA 1116 BB120: Methylglyoxal Metabolism
Organism: Vibrio campbellii ATCC BAA 1116 ATCC BAA 1116 BB120
4 reactions and 6 genes.
The model file names no subsystems; reactions are grouped by the subsystem or pathway that their identifiers have in BiGG, VMH, KEGG or MetaCyc, so a group may be only a fragment of its pathway.

1. Methylglyoxal synthase (MGSA), EC 4.2.3.3
   Dihydroxyacetone phosphate -> Methylglyoxal + Phosphate  (cytosol)
   Genes: C1N50_RS21725 (can also be spontaneous)

2. Aldose reductase (methylglyoxal) (ALR2), EC 1.1.1.-
   H+ + Methylglyoxal + Nicotinamide adenine dinucleotide phosphate - reduced -> Acetol + Nicotinamide adenine dinucleotide phosphate  (cytosol)
   Genes: WP_012127035.1

3. Lactoylglutathione lyase (LGTHL), EC 4.4.1.5
   Reduced glutathione + Methylglyoxal -> (R)-S-Lactoylglutathione  (cytosol)
   Genes: WP_012129262.1 or WP_021018021.1

4. Hydroxyacylglutathione hydrolase (GLYOX), EC 3.1.2.6
   H2O + (R)-S-Lactoylglutathione -> Reduced glutathione + H+ + D-Lactate  (cytosol)
   Genes: C1N50_RS06305 or gloB